AGORA2 Bifidobacterium breve MCC 1128: Pyrimidine catabolism
Organism: Bifidobacterium breve MCC 1128
8 reactions and 3 genes.

- dUTP + H2O → dUMP + H+ + Diphosphate in the cytosol. DUTP Diphosphatase (EC 3.6.1.-, 3.6.1.23, 3.6.1.9), encoded by BBM1128_RS03030. Rhea 10251; KEGG R02100; MetaNetX MNXR97822.
- dUMP + H2O → Deoxyuridine + phosphate in the cytosol. 5-Nucleotidase (dUMP) (EC 3.1.3.5, 3.1.3.89), encoded by BBM1128_RS06470. Rhea 29358; KEGG R02102; MetaNetX MNXR102028.
- H2O + UMP → phosphate + Uridine in the cytosol. 5-Nucleotidase (UMP) (EC 3.1.3.5), encoded by BBM1128_RS06470. Rhea 29362; KEGG R00963; MetaNetX MNXR102032.
- dCMP + H2O → Deoxycytidine + phosphate in the cytosol. 5-Nucleotidase (dCMP) (EC 3.1.3.5, 3.1.3.89), encoded by BBM1128_RS06470. Rhea 29366; KEGG R01664; MetaNetX MNXR102033.
- Deoxycytidine + H2O + H+ → Deoxyuridine + Ammonium in the cytosol. Deoxycytidine Deaminase (EC 3.5.4.5), encoded by BBM1128_RS01535. Rhea 13436; KEGG R02485; MetaNetX MNXR97207.
- CMP + H2O → Cytidine + phosphate in the cytosol. 5-Nucleotidase (CMP) (EC 3.1.3.5, 3.1.3.91), encoded by BBM1128_RS06470. Rhea 29370; KEGG R00511; MetaNetX MNXR102034.
- Cytidine + H2O + H+ → Ammonium + Uridine in the cytosol. Cytidine Deaminase (EC 3.5.4.5), encoded by BBM1128_RS01535. Rhea 16072; KEGG R01878; MetaNetX MNXR97039.
- dTMP + H2O → phosphate + Thymidine in the cytosol. 5-Nucleotidase (dTMP) (EC 3.1.3.35, 3.1.3.5, 3.1.3.89), encoded by BBM1128_RS06470. Rhea 11083; KEGG R01569; MetaNetX MNXR102035.

Genes: BBM1128_RS01535, BBM1128_RS03030, BBM1128_RS06470